Nicotinate and nicotinamide metabolism in Sphingobacterium sp. (strain 21)
Subsystem of Path2Models BMID000000141825, a genome-scale metabolic model of Sphingobacterium sp. (strain 21). It holds 19 reactions and 26 genes.
The model assigns no subsystems; reactions are grouped by the KEGG pathway of their KEGG reaction, so a group may be only a fragment of its pathway. Arrows are two-way because the pipeline did not curate directions.

1. L-aspartate:oxygen oxidoreductase (MNXR55085_i), EC 1.4.3.16
   H(+) + hydrogen peroxide + Iminoaspartate <-> dioxygen + L-aspartate(1-)  (intracellular)
   Genes: Sph21_1297 or MetaCyc_GH04_1314_MONOMER

2. L-aspartate:NADP+ oxidoreductase (deaminating) (MNXR60407_i), EC 1.4.1.21
   H(+) + H(+) + Iminoaspartate + NADPH <-> L-aspartate(1-) + NADP(+)  (intracellular)
   Genes: Sph21_1297

3. L-aspartate:NAD+ oxidoreductase (deaminating) (MNXR55081_i), EC 1.4.1.21
   H(+) + H(+) + NADH(2-) + Iminoaspartate <-> L-aspartate(1-) + NAD(+)  (intracellular)
   Genes: Sph21_1297

4. Deamido-NAD+:L-glutamine amido-ligase (AMP-forming) (MNXR33034_i), EC 6.3.1.5, 6.3.5.1
   H2O + ATP + deamido-NAD(2-) + L-glutamine zwitterion <-> H(+) + diphosphate(3-) + AMP + NAD(+) + L-glutamate  (intracellular)
   Genes: Sph21_5225 or MetaCyc_GH04_5286_MONOMER

5. ATP:nicotinamide-nucleotide adenylyltransferase (MNXR3827_i), EC 2.7.7.1, 2.7.7.18
   H(+) + ATP + beta-nicotinamide D-ribonucleotide <-> diphosphate(3-) + NAD(+)  (intracellular)
   Genes: Sph21_1512

6. ATP:NAD+ 2'-phosphotransferase (MNXR3759_i), EC 2.7.1.23
   H(+) + NADP(+) + ADP <-> ATP + NAD(+)  (intracellular)
   Genes: Sph21_5204 or MetaCyc_GH04_5265_MONOMER

7. deamido-NAD+:ammonia ligase (AMP-forming) (MNXR3769_i), EC 6.3.1.5, 6.3.5.1
   H(+) + diphosphate(3-) + AMP + NAD(+) <-> NH4(+) + ATP + deamido-NAD(2-)  (intracellular)
   Genes: Sph21_5225 or MetaCyc_GH04_5286_MONOMER

8. ATP:nicotinamide-nucleotide adenylyltransferase (MNXR3836_i), EC 2.7.7.1, 2.7.7.18
   H(+) + nicotinate beta-D-ribonucleotide + ATP <-> diphosphate(3-) + deamido-NAD(2-)  (intracellular)
   Genes: Sph21_1512 or MetaCyc_GH04_1532_MONOMER

9. Nicotinate-nucleotide:pyrophosphate phosphoribosyltransferase (carboxylating) (MNXR55770_i), EC 2.4.2.19
   2 H(+) + 5-phosphoribosyl diphosphate + quinolinate(2-) <-> diphosphate(3-) + CO(2) + nicotinate beta-D-ribonucleotide  (intracellular)
   Genes: Sph21_2989 or MetaCyc_GH04_3030_MONOMER

10. Nicotinate D-ribonucleotide phosphohydrolase (MNXR3870_i), EC 3.1.3.5
   nicotinate beta-D-ribonucleotide + H2O <-> beta-D-ribosylnicotinate + phosphate  (intracellular)
   Genes: Sph21_3321 or Sph21_5177

11. Nicotinate D-ribonucleoside:orthophosphate ribosyltransferase (MNXR3856_i), EC 2.4.2.1
   H(+) + nicotinate + alpha-D-ribose 1-phosphate(2-) <-> beta-D-ribosylnicotinate + phosphate  (intracellular)
   Genes: Sph21_0349

12. Nicotinate D-ribonucleotide:diphosphate phosphoribosyltransferase (MNXR55749_i), EC 2.4.2.11
   H(+) + nicotinate + 5-phosphoribosyl diphosphate <-> diphosphate(3-) + nicotinate beta-D-ribonucleotide  (intracellular)
   Genes: Sph21_3065 or MetaCyc_GH04_3106_MONOMER

13. Nicotinamide amidohydrolase (MNXR3835_i), EC 3.5.1.19
   H2O + nicotinamide <-> NH4(+) + nicotinate  (intracellular)
   Genes: Sph21_2153 or MetaCyc_GH04_2175_MONOMER

14. NADPH:NAD+ oxidoreductase (MNXR3771_i), EC 1.6.1.1, 1.6.1.2
   NADPH + NAD(+) <-> NADH(2-) + NADP(+)  (intracellular)
   Genes: Sph21_5204

15. NADP+ 2'-phosphohydrolase (MNXR3767_i), EC 3.1.3.-
   H2O + NADP(+) <-> NAD(+) + phosphate  (intracellular)
   Genes: MetaCyc_GH04_5290_MONOMER

16. NAD+ phosphohydrolase (MNXR3745_i), EC 3.6.1.22, 3.6.1.9, 6.5.1.2
   H2O + NAD(+) <-> 2 H(+) + AMP + beta-nicotinamide D-ribonucleotide  (intracellular)
   Genes: MetaCyc_GH04_455_MONOMER or MetaCyc_GH04_1166_MONOMER or MetaCyc_GH04_1928_MONOMER or MetaCyc_GH04_2792_MONOMER or MetaCyc_GH04_4809_MONOMER

17. Nicotinamide ribonucleotide phosphohydrolase (MNXR15016_i), EC 3.1.3.5
   H2O + beta-nicotinamide D-ribonucleotide <-> beta-nicotinamide D-riboside + phosphate  (intracellular)
   Genes: Sph21_3321 or Sph21_5177 or MetaCyc_GH04_3457_MONOMER or MetaCyc_GH04_5290_MONOMER

18. N-Ribosylnicotinamide:orthophosphate ribosyltransferase (MNXR4360_i), EC 2.4.2.1
   H(+) + nicotinamide + alpha-D-ribose 1-phosphate(2-) <-> beta-nicotinamide D-riboside + phosphate  (intracellular)
   Genes: Sph21_0349

19. glycerone phosphate:iminosuccinate alkyltransferase (cyclizing) (MNXR55871_i), EC 2.5.1.72
   Iminoaspartate + glycerone phosphate <-> 2 H2O + quinolinate(2-) + phosphate  (intracellular)
   Genes: Sph21_1296 or MetaCyc_GH04_1313_MONOMER

Genes: Sph21_1297, MetaCyc_GH04_1314_MONOMER, Sph21_1296, MetaCyc_GH04_1313_MONOMER, Sph21_2989, MetaCyc_GH04_3030_MONOMER, Sph21_3321, Sph21_5177, Sph21_0349, Sph21_1512, MetaCyc_GH04_1532_MONOMER, Sph21_5225, MetaCyc_GH04_5286_MONOMER, Sph21_3065, MetaCyc_GH04_3106_MONOMER, Sph21_2153, MetaCyc_GH04_2175_MONOMER, MetaCyc_GH04_3457_MONOMER, MetaCyc_GH04_5290_MONOMER, Sph21_5204, MetaCyc_GH04_5265_MONOMER, MetaCyc_GH04_455_MONOMER, MetaCyc_GH04_1166_MONOMER, MetaCyc_GH04_1928_MONOMER, MetaCyc_GH04_2792_MONOMER, MetaCyc_GH04_4809_MONOMER